# Nitrogen cycle - Campylobacter fetus subsp. venerealis cfvi03/293
KEGG pathway cfv01310
Organism: Campylobacter fetus subsp. venerealis cfvi03/293 (Prokaryotes > Bacteria > Campylobacterota > Campylobacter)
Projected from a reference pathway through KEGG orthologs, so not all of it need apply to this organism.
Class: Pathway map

This map is essentially the same as map00910 Nitrogen metabolism, but an emphasis here is how chemical compounds are transformed as a biogeochemical cycle and how different microorganisms are involved in specific transformation processes represented by KEGG module M numbers. They include: nitrogen fixation of converting atmospheric nitrogen to ammonia by diazotrophs, such as Rhizobium and Klebsiella, nitrification or oxidation of ammonia to nitrite and nitrate by denitrifying bacteria, such as Nitrosospira, denitrification or reduction of nitrate ultimately to molecular nitrogen by denitrifying bacteria, such as Pseudomonas, dissimilatory nitrate reduction from nitrate to ammonia by many bacteria including Enterobacteria, and annamox or anaerobic ammonium oxidation for conversion of nitrite and ammonium ion directly to molecular nitrogen by certain Planctomycetota. In the nitrogen cycle, eukaryotes are involved only in the energy-consuming assimilatory nitrate reduction. More details of organism groups responsible for each transformation step can be viewed from Taxonomy mapping.

Dissimilatory nitrate reduction, nitrate => ammonia (module M00530, complete in this genome):
1. Nitrate => Nitrite. Nitrite + Acceptor + H2O <=> Nitrate + Reduced acceptor (R00798, EC 1.7.99.-). Catalysed by nitrate reductase (cytochrome): napA (CFVI03293_1158); nitrate reductase (cytochrome), electron transfer subunit: napB (CFVI03293_1155). Alternatively: 2 Ferrocytochrome + Nitrate <=> 2 Ferricytochrome + Nitrite + H2O (R03071, EC 1.9.6.1). Catalysed by nitrate reductase (cytochrome): napA.
2. Nitrite => Ammonia. Ammonia + 2 H2O + 6 Ferricytochrome c <=> Nitrite + 6 Ferrocytochrome c + 6 H+ (R05712, EC 1.7.2.2). Catalysed by nitrite reductase (cytochrome c-552): nrfA (CFVI03293_1296); cytochrome c nitrite reductase small subunit: nrfH (CFVI03293_1295).

Further reactions:
  Hydroxylamine => Nitrite. Hydroxylamine + H2O + 4 Ferricytochrome c <=> Nitrite + 4 Ferrocytochrome c + 5 H+ (R10164, EC 1.7.2.6). Catalysed by hydroxylamine dehydrogenase: CFVI03293_0949.

Modules complete in this genome:
  Dissimilatory nitrate reduction, nitrate => ammonia (M00530)
